AGORA2 Enterococcus faecium UAA714: Transport, extracellular (part 1 of 2)
Organism: Enterococcus faecium UAA714
157 reactions and 180 genes.

- 1,2-Diacyl-sn-glycerol (dioctadecanoyl, n-C18:0) [extracellular space] → 1,2-Diacyl-sn-glycerol (dioctadecanoyl, n-C18:0) [cytosol]. 1,2 diacylglycerol transport (extracellular to cytoplasm, n-C18:0), no gene assigned.
- 1,5-Diaminopentane [cytosol] → 1,5-Diaminopentane [extracellular space]. 1,5-Diaminopentane (cadaverine) export, no gene assigned.
- 2-Oxobutanoate [extracellular space] + H+ [extracellular space] ⇌ 2-Oxobutanoate [cytosol] + H+ [cytosol]. 2-Oxobutanoate transport via proton symport, reversible, no gene assigned.
- Acetaldehyde [extracellular space] ⇌ Acetaldehyde [cytosol]. Acetaldehyde Reversible Transport, no gene assigned. MetaNetX MNXR95212.
- N-acetyl-D-glucosamine [extracellular space] + H+ [extracellular space] → N-acetyl-D-glucosamine [cytosol] + H+ [cytosol]. N-acetylglucosamine transport via proton symport irreversible, no gene assigned.
- N-acetyl-D-glucosamine [extracellular space] + Phosphoenolpyruvate [cytosol] → N-acetyl-D-glucosamine 6-phosphate(2-) [cytosol] + Pyruvate [cytosol]. N-Acetyl-D-glucosamine transport via PEP:Pyr PTS (EC 2.7.1.69), encoded by unknown gene and (SIW_RS11735 or SIW_RS04915) and (SIW_RS04915 or SIW_RS11735) and SIW_RS16775. MetaNetX MNXR81468.
- (R)-Acetoin [extracellular space] ⇌ (R)-Acetoin [cytosol]. R acetoin diffusion, no gene assigned.
- Acetate [extracellular space] ⇌ Acetate [cytosol]. acetate transporter, no gene assigned.
- Adenosine [extracellular space] + H+ [extracellular space] ⇌ Adenosine [cytosol] + H+ [cytosol]. Adenosine Transport Cnt3, no gene assigned. MetaNetX MNXR491.
- Adenosylcobalamin [extracellular space] + ATP [cytosol] + H2O [cytosol] → Adenosylcobalamin [cytosol] + ADP [cytosol] + H+ [cytosol] + phosphate [cytosol]. Adenosylcobalamin transport via ABC system, encoded by 1157453.3.1446_58.peg. MetaNetX MNXR79875.
- L-alanyl-L-aspartate [extracellular space] + ATP [cytosol] + H2O [cytosol] → ADP [cytosol] + L-alanyl-L-aspartate [cytosol] + H+ [cytosol] + phosphate [cytosol]. L-alanyl-L-aspartate transport via ABC system, encoded by (SIW_RS07485 or SIW_RS04105 or SIW_RS10070) or (SIW_RS10080 or SIW_RS04115) or (SIW_RS10075 or SIW_RS04100) or (SIW_RS07505 or SIW_RS10095 or SIW_RS04120 or SIW_RS07180). MetaNetX MNXR66728.
- L-alanyl-L-glutamine [extracellular space] + ATP [cytosol] + H2O [cytosol] → ADP [cytosol] + L-alanyl-L-glutamine [cytosol] + H+ [cytosol] + phosphate [cytosol]. L-alanyl-L-glutamine transport via ABC system, encoded by (SIW_RS10070 or SIW_RS04105 or SIW_RS07485) or (SIW_RS10080 or SIW_RS04115) or (SIW_RS04100 or SIW_RS10075) or (SIW_RS07180 or SIW_RS04120 or SIW_RS10095 or SIW_RS07505). MetaNetX MNXR66733.
- L-alanyl-L-glutamate [extracellular space] + ATP [cytosol] + H2O [cytosol] → ADP [cytosol] + L-alanyl-L-glutamate [cytosol] + H+ [cytosol] + phosphate [cytosol]. L-alanyl-L-glutamate transport via ABC system, encoded by (SIW_RS07485 or SIW_RS04105 or SIW_RS10070) or (SIW_RS10080 or SIW_RS04115) or (SIW_RS10075 or SIW_RS04100) or (SIW_RS04120 or SIW_RS10095 or SIW_RS07505 or SIW_RS07180). MetaNetX MNXR27782.
- L-alanylglycine [extracellular space] + ATP [cytosol] + H2O [cytosol] → ADP [cytosol] + L-alanylglycine [cytosol] + H+ [cytosol] + phosphate [cytosol]. L-alanylglycine transport via ABC system, encoded by (SIW_RS07485 or SIW_RS04105 or SIW_RS10070) or (SIW_RS04115 or SIW_RS10080) or (SIW_RS04100 or SIW_RS10075) or (SIW_RS07180 or SIW_RS07505 or SIW_RS10095 or SIW_RS04120). MetaNetX MNXR66734.
- L-alanyl-L-histidine [extracellular space] + ATP [cytosol] + H2O [cytosol] → ADP [cytosol] + L-alanyl-L-histidine [cytosol] + H+ [cytosol] + phosphate [cytosol]. L-alanyl-L-histidine transport via ABC system, encoded by (SIW_RS10070 or SIW_RS07485 or SIW_RS04105) or (SIW_RS10080 or SIW_RS04115) or (SIW_RS10075 or SIW_RS04100) or (SIW_RS07505 or SIW_RS10095 or SIW_RS04120 or SIW_RS07180). MetaNetX MNXR66735.
- L-alanyl-L-leucine [extracellular space] + ATP [cytosol] + H2O [cytosol] → ADP [cytosol] + L-alanyl-L-leucine [cytosol] + H+ [cytosol] + phosphate [cytosol]. L-alanyl-L-leucine transport via ABC system, encoded by (SIW_RS10070 or SIW_RS04105 or SIW_RS07485) or (SIW_RS10080 or SIW_RS04115) or (SIW_RS04100 or SIW_RS10075) or (SIW_RS07505 or SIW_RS10095 or SIW_RS04120 or SIW_RS07180). MetaNetX MNXR66736.
- L-alanine [extracellular space] ⇌ L-alanine [cytosol]. Transport of Alanine via Pat4, encoded by 1157453.3.163.peg or 1157453.3.411.peg or 1157453.3.2708.peg.
- L-alanyl-L-threonine [extracellular space] + ATP [cytosol] + H2O [cytosol] → ADP [cytosol] + L-alanyl-L-threonine [cytosol] + H+ [cytosol] + phosphate [cytosol]. L-alanyl-L-threonine transport via ABC system, encoded by (SIW_RS10070 or SIW_RS04105 or SIW_RS07485) or (SIW_RS10080 or SIW_RS04115) or (SIW_RS10075 or SIW_RS04100) or (SIW_RS07180 or SIW_RS07505 or SIW_RS04120 or SIW_RS10095). MetaNetX MNXR79909.
- Arbutin [extracellular space] + Phosphoenolpyruvate [cytosol] → Arbutin 6-phosphate [cytosol] + Pyruvate [cytosol]. arbutin transport via PEP:Pyr PTS, encoded by (SIW_RS12505 or SIW_RS13540) and unknown gene and SIW_RS16775 and (SIW_RS13540 or SIW_RS12505) and (SIW_RS13540 or SIW_RS12505). MetaNetX MNXR27756.
- L-arabinose [extracellular space] + ATP [cytosol] + H2O [cytosol] → ADP [cytosol] + L-arabinose [cytosol] + H+ [cytosol] + phosphate [cytosol]. L-arabinose transport via ABC system (EC 3.6.3.17), encoded by (SIW_RS15490 and SIW_RS15495 and SIW_RS15485) or SIW_RS10020 or SIW_RS05770 or SIW_RS05775 or SIW_RS05780. MetaNetX MNXR774.
- L-arabinose [extracellular space] + H+ [extracellular space] ⇌ L-arabinose [cytosol] + H+ [cytosol]. L-arabinose transport via proton symport, encoded by SIW_RS10390. MetaNetX MNXR775.
- L-arginine [extracellular space] + H+ [extracellular space] → L-arginine [cytosol] + H+ [cytosol]. L arginine transport in via proton symport, no gene assigned. MetaNetX MNXR786.
- L-arginine [extracellular space] + Ornithine [cytosol] ⇌ L-arginine [cytosol] + Ornithine [extracellular space]. Y+Lat2 Utilized Transport, encoded by 1157453.3.1123.peg or 1157453.3.344.peg or 1157453.3.422.peg. MetaNetX MNXR30738.
- Arsenobetaine [extracellular space] + ATP [cytosol] + H2O [cytosol] → ADP [cytosol] + Arsenobetaine [cytosol] + H+ [cytosol] + phosphate [cytosol]. arsenobetaine transport in via ABC system, encoded by SIW_RS10860 and SIW_RS10860 and SIW_RS10865. MetaNetX MNXR79898.
- ATP [cytosol] + Biotin [extracellular space] + H2O [cytosol] → ADP [cytosol] + Biotin [cytosol] + H+ [cytosol] + phosphate [cytosol]. Biotin transport via ABC system, encoded by 1157453.3.141_16.peg. MetaNetX MNXR27598.
- calcium(2+) [extracellular space] + H+ [cytosol] → calcium(2+) [cytosol] + H+ [extracellular space]. Calcium transport via proton antiport, irreversible, no gene assigned. MetaNetX MNXR1036.
- ATP [cytosol] + Cadmium [cytosol] + H2O [cytosol] → ADP [cytosol] + Cadmium [extracellular space] + H+ [cytosol] + phosphate [cytosol]. cadmium transport out via ABC system (EC 3.6.3.3, 3.6.3.46), encoded by SIW_RS14955 or SIW_RS16915 or SIW_RS14935 or SIW_RS14960 or SIW_RS05920. MetaNetX MNXR19981.
- Cadmium [cytosol] + H+ [extracellular space] + potassium [extracellular space] ⇌ Cadmium [extracellular space] + H+ [cytosol] + potassium [cytosol]. cadmium transport out via antiport, reversible, encoded by SIW_RS16670. MetaNetX MNXR79902.
- potassium [extracellular space] ⇌ potassium [cytosol]. potassium transport via uniport reversible (facilitated diffusion), no gene assigned. MetaNetX MNXR3189.
- H+ [extracellular space] + potassium [cytosol] → H+ [cytosol] + potassium [extracellular space]. potassium proton antiporter irreversible, encoded by (SIW_RS14185 or SIW_RS10245) or SIW_RS16650.
- H+ [extracellular space] + potassium [extracellular space] + Zinc [cytosol] ⇌ H+ [cytosol] + potassium [cytosol] + Zinc [extracellular space]. Zinc transport out via antiport, encoded by SIW_RS16670. MetaNetX MNXR27629.
- ATP [cytosol] + H2O [cytosol] + Zinc [extracellular space] → ADP [cytosol] + H+ [cytosol] + phosphate [cytosol] + Zinc [cytosol]. zinc transport via ABC system (EC 3.6.3.5), encoded by SIW_RS11535 and SIW_RS11540 and SIW_RS11530. MetaNetX MNXR5385.
- cellobiose [extracellular space] + Phosphoenolpyruvate [cytosol] → 6-Phospho-beta-D-glucosyl-(1,4)-D-glucose [cytosol] + Pyruvate [cytosol]. cellobiose transport via PEPPyr PTS, encoded by ((SIW_RS08040 or SIW_RS15450 or SIW_RS16430 or SIW_RS12710) and (SIW_RS15460 or SIW_RS08045 or SIW_RS10755 or SIW_RS05015 or SIW_RS16435 or SIW_RS04930 or SIW_RS12725 or SIW_RS12705)) or (SIW_RS08050 or SIW_RS15440 or SIW_RS14440 or SIW_RS16425 or SIW_RS12715). MetaNetX MNXR66727.
- ATP [cytosol] + L-cysteinylglycine [extracellular space] + H2O [cytosol] → ADP [cytosol] + L-cysteinylglycine [cytosol] + H+ [cytosol] + phosphate [cytosol]. L-cysteinylglycine transport via ABC system, encoded by (SIW_RS10070 or SIW_RS04105 or SIW_RS07485) or (SIW_RS04115 or SIW_RS10080) or (SIW_RS10075 or SIW_RS04100) or (SIW_RS10095 or SIW_RS04120 or SIW_RS07505 or SIW_RS07180). MetaNetX MNXR1130.
- ATP [cytosol] + Choline [extracellular space] + H2O [cytosol] → ADP [cytosol] + Choline [cytosol] + H+ [cytosol] + phosphate [cytosol]. choline transport via ABC system, encoded by SIW_RS04530 and SIW_RS04540 and SIW_RS04535 and SIW_RS04545. MetaNetX MNXR1145.
- Choline [extracellular space] + H+ [extracellular space] ⇌ Choline [cytosol] + H+ [cytosol]. choline transport via proton symport, reversible, encoded by SIW_RS10235 or SIW_RS11955. MetaNetX MNXR1146.
- ATP [cytosol] + Choline sulfate [extracellular space] + H2O [cytosol] → ADP [cytosol] + Choline sulfate [cytosol] + H+ [cytosol] + phosphate [cytosol]. Choline ABC transport, encoded by SIW_RS04540 and SIW_RS04535 and SIW_RS04530 and SIW_RS04545. MetaNetX MNXR1157.
- CO2 [extracellular space] ⇌ CO2 [cytosol]. CO2 Transporter via Diffusion, no gene assigned. MetaNetX MNXR96810.
- Co2+ [cytosol] ⇌ Co2+ [extracellular space]. cobalt transport in/out via permease (no H+), encoded by SIW_RS16305. MetaNetX MNXR82021.
- ATP [cytosol] + L-Carnitine [extracellular space] + H2O [cytosol] → ADP [cytosol] + L-Carnitine [cytosol] + H+ [cytosol] + phosphate [cytosol]. L-carnitine transport via ABC system, encoded by SIW_RS04545 and SIW_RS04535 and SIW_RS04540 and SIW_RS04530. MetaNetX MNXR93923.
- ATP [cytosol] + crotonobetaine [extracellular space] + H2O [cytosol] → ADP [cytosol] + crotonobetaine [cytosol] + H+ [cytosol] + phosphate [cytosol]. Crotono-betaine ABC transport, encoded by SIW_RS10860 and SIW_RS10860 and SIW_RS10865. MetaNetX MNXR1315.
- D-alanine [extracellular space] + H+ [extracellular space] ⇌ D-alanine [cytosol] + H+ [cytosol]. D-Alanine Transport via Proton Symport, encoded by (SIW_RS12650 or SIW_RS04345) or ((SIW_RS04345 or SIW_RS12650) and unknown gene). MetaNetX MNXR97135.
- ATP [cytosol] + Gemcitabine [extracellular space] + H2O [cytosol] → ADP [cytosol] + Gemcitabine [cytosol] + H+ [cytosol] + phosphate [cytosol]. Gemcitabine (2,2-difluorodeoxycytidine) Purine nucleoside ABC transporter, no gene assigned.
- 2,2-Difluorodeoxyuridine [cytosol] → 2,2-Difluorodeoxyuridine [extracellular space]. 2,2-Difluorodeoxyuridine export, no gene assigned.
- L-dopa [extracellular space] + Dopamine [cytosol] ⇌ L-dopa [cytosol] + Dopamine [extracellular space]. L-Dopa/Dopamine antiport, encoded by 1157453.3.2644.peg or 1157453.3.2709.peg.
- L-dopa [extracellular space] + Dopamine [cytosol] + H+ [cytosol] + Sodium [extracellular space] ⇌ L-dopa [cytosol] + Dopamine [extracellular space] + H+ [extracellular space] + Sodium [cytosol]. L-Dopa/Dopamine antiport via Na+ and proton, encoded by 1157453.3.2643.peg.
- ATP [cytosol] + 2-deoxy-D-ribose [extracellular space] + H2O [cytosol] → ADP [cytosol] + 2-deoxy-D-ribose [cytosol] + H+ [cytosol] + phosphate [cytosol]. Deoxyribose transport via ABC system, encoded by unknown genes and SIW_RS12160 and unknown gene. MetaNetX MNXR53371.
- H+ [extracellular space] + D-serine [extracellular space] ⇌ H+ [cytosol] + D-serine [cytosol]. d_Serine transport via proton symport, encoded by SIW_RS12650 or SIW_RS04345. MetaNetX MNXR1803.
- H+ [extracellular space] + D-lactate [extracellular space] ⇌ H+ [cytosol] + D-lactate [cytosol]. D-Lactate Transport via Proton Symport, no gene assigned. MetaNetX MNXR97838.
- Ethanol [extracellular space] + H+ [extracellular space] ⇌ Ethanol [cytosol] + H+ [cytosol]. ethanol reversible transport via proton symport, no gene assigned.
- ATP [cytosol] + Fe2+ [extracellular space] + H2O [cytosol] → ADP [cytosol] + Fe2+ [cytosol] + H+ [cytosol] + phosphate [cytosol]. iron (II) transport via ABC system, encoded by SIW_RS10880. MetaNetX MNXR2211.
- ATP [cytosol] + Fe3+ [extracellular space] + H2O [cytosol] → ADP [cytosol] + Fe3+ [cytosol] + H+ [cytosol] + phosphate [cytosol]. iron (III) transport via ABC system (EC 3.6.3.30), no gene assigned. MetaNetX MNXR2227.
- ATP [cytosol] + Ferrichrome [extracellular space] + H2O [cytosol] → ADP [cytosol] + Ferrichrome [cytosol] + H+ [cytosol] + phosphate [cytosol]. Ferrichrome transport via ABC module, encoded by SIW_RS04155 and SIW_RS04170 and SIW_RS04165. MetaNetX MNXR2233.
- Formate [extracellular space] + H+ [extracellular space] ⇌ Formate [cytosol] + H+ [cytosol]. formate transport in via proton symport, encoded by SIW_RS04255. MetaNetX MNXR2278.
- D-Fructose [extracellular space] + Phosphoenolpyruvate [cytosol] → D-Fructose 1-phosphate [cytosol] + Pyruvate [cytosol]. D-fructose transport via PEP:Pyr PTS, encoded by (SIW_RS09135 or SIW_RS15995) and unknown gene and (SIW_RS09135 or SIW_RS15995) and SIW_RS16775 and (SIW_RS15995 or SIW_RS15990 or SIW_RS09135). MetaNetX MNXR82881.
- D-Fructose [extracellular space] ⇌ D-Fructose [cytosol]. Transport of D-Fructose via Uniport, no gene assigned. MetaNetX MNXR99663.
- galactitol [extracellular space] + Phosphoenolpyruvate [cytosol] → Galactitol 1-phosphate [cytosol] + Pyruvate [cytosol]. Galactitol transport via PEP:Pyr PTS, encoded by SIW_RS16775 and unknown genes. MetaNetX MNXR2532.
- ATP [cytosol] + D-Galactose [extracellular space] + H2O [cytosol] → ADP [cytosol] + D-Galactose [cytosol] + H+ [cytosol] + phosphate [cytosol]. D-galactose transport via ABC system (EC 3.6.3.17), no gene assigned. MetaNetX MNXR50923.
- D-Galactose [extracellular space] ⇌ D-Galactose [cytosol]. Galactose Transport (Uniport), no gene assigned. MetaNetX MNXR100025.
- D-Galactose [extracellular space] + 2 H+ [extracellular space] → D-Galactose [cytosol] + 2 H+ [cytosol]. D-Galactose Transport via Proton Symport, encoded by SIW_RS10390.
- D-Glucosamine [extracellular space] + Phosphoenolpyruvate [cytosol] → D-Glucosamine 6-phosphate [cytosol] + Pyruvate [cytosol]. D-glucosamine transport via PEP:Pyr PTS, encoded by SIW_RS16775 and unknown gene. MetaNetX MNXR2545.
- ATP [cytosol] + gamma-butyrobetaine [extracellular space] + H2O [cytosol] → ADP [cytosol] + gamma-butyrobetaine [cytosol] + H+ [cytosol] + phosphate [cytosol]. gbbtn[c] ABC transport, encoded by SIW_RS10865 and SIW_RS10860 and SIW_RS10860. MetaNetX MNXR93926.
- ATP [cytosol] + D-glucose [extracellular space] + H2O [cytosol] → ADP [cytosol] + D-glucose [cytosol] + H+ [cytosol] + phosphate [cytosol]. D-glucose transport via ABC system (EC 3.6.3.17), encoded by (SIW_RS15485 and SIW_RS15495 and SIW_RS15490) or SIW_RS10020. MetaNetX MNXR93922.
- D-glucose [extracellular space] + Phosphoenolpyruvate [cytosol] → D-Glucose 6-phosphate [cytosol] + Pyruvate [cytosol]. D-glucose transport via PEP:Pyr PTS, encoded by unknown genes and SIW_RS16775 and unknown genes or ((SIW_RS12315 or SIW_RS12935) and (SIW_RS12935 or SIW_RS12315)). MetaNetX MNXR93928.
- ATP [cytosol] + L-glutamine [extracellular space] + H2O [cytosol] → ADP [cytosol] + L-glutamine [cytosol] + H+ [cytosol] + phosphate [cytosol]. L-glutamine transport via ABC system (EC 3.6.3.21), encoded by unknown gene and SIW_RS08990 and SIW_RS06100. MetaNetX MNXR2704.
- 4-Aminobutanoate [cytosol] + L-glutamate [extracellular space] ⇌ 4-Aminobutanoate [extracellular space] + L-glutamate [cytosol]. 4-aminobutyrate/glutamate antiport, encoded by SIW_RS12900. MetaNetX MNXR31598.
- ATP [cytosol] + Glycyl-L-asparagine [extracellular space] + H2O [cytosol] → ADP [cytosol] + Glycyl-L-asparagine [cytosol] + H+ [cytosol] + phosphate [cytosol]. Glycyl-L-asparagine transport via ABC system, encoded by (SIW_RS10070 or SIW_RS04105 or SIW_RS07485) or (SIW_RS10080 or SIW_RS04115) or (SIW_RS04100 or SIW_RS10075) or (SIW_RS07180 or SIW_RS07505 or SIW_RS04120 or SIW_RS10095). MetaNetX MNXR66738.
- ATP [cytosol] + Glycyl-L-aspartate [extracellular space] + H2O [cytosol] → ADP [cytosol] + Glycyl-L-aspartate [cytosol] + H+ [cytosol] + phosphate [cytosol]. Glycyl-L-aspartate transport via ABC system, encoded by (SIW_RS07485 or SIW_RS04105 or SIW_RS10070) or (SIW_RS10080 or SIW_RS04115) or (SIW_RS04100 or SIW_RS10075) or (SIW_RS07180 or SIW_RS07505 or SIW_RS10095 or SIW_RS04120). MetaNetX MNXR66732.
- ATP [cytosol] + glycine betaine [extracellular space] + H2O [cytosol] → ADP [cytosol] + glycine betaine [cytosol] + H+ [cytosol] + phosphate [cytosol]. Glycine betaine transport via ABC system, encoded by (SIW_RS10860 and SIW_RS10865 and SIW_RS10860) or SIW_RS05500 or SIW_RS05495 or SIW_RS10865. MetaNetX MNXR2744.
- ATP [cytosol] + Gly-Cys [extracellular space] + H2O [cytosol] → ADP [cytosol] + Gly-Cys [cytosol] + H+ [cytosol] + phosphate [cytosol]. Gly-Cys ABC transporter, encoded by (SIW_RS10070 or SIW_RS04105 or SIW_RS07485) or (SIW_RS04115 or SIW_RS10080) or (SIW_RS10075 or SIW_RS04100) or (SIW_RS07180 or SIW_RS10095 or SIW_RS04120 or SIW_RS07505). MetaNetX MNXR29608.
- Glycerol [cytosol] ⇌ Glycerol [extracellular space]. Glycerol Transport via Channel, encoded by SIW_RS04210 or SIW_RS12460. MetaNetX MNXR100343.
- ATP [cytosol] + Glycyl-L-glutamine [extracellular space] + H2O [cytosol] → ADP [cytosol] + Glycyl-L-glutamine [cytosol] + H+ [cytosol] + phosphate [cytosol]. Glycyl-L-glutamine transport via ABC system, encoded by (SIW_RS10070 or SIW_RS07485 or SIW_RS04105) or (SIW_RS04115 or SIW_RS10080) or (SIW_RS04100 or SIW_RS10075) or (SIW_RS07180 or SIW_RS07505 or SIW_RS04120 or SIW_RS10095). MetaNetX MNXR66739.
- ATP [cytosol] + Glycyl-L-glutamate [extracellular space] + H2O [cytosol] → ADP [cytosol] + Glycyl-L-glutamate [cytosol] + H+ [cytosol] + phosphate [cytosol]. Glycyl-L-glutamate transport via ABC system, encoded by (SIW_RS04105 or SIW_RS07485 or SIW_RS10070) or (SIW_RS10080 or SIW_RS04115) or (SIW_RS10075 or SIW_RS04100) or (SIW_RS07180 or SIW_RS04120 or SIW_RS10095 or SIW_RS07505). MetaNetX MNXR66729.
- Glycylleucine [extracellular space] + H+ [extracellular space] → Glycylleucine [cytosol] + H+ [cytosol]. Transport of Glycylleucine by the Apical Pept1 Amino Acid Transporters, encoded by (SIW_RS07485 or SIW_RS04105 or SIW_RS10070) or (SIW_RS04115 or SIW_RS10080) or (SIW_RS10075 or SIW_RS04100) or (SIW_RS07180 or SIW_RS07505 or SIW_RS10095 or SIW_RS04120). MetaNetX MNXR100350.
- ATP [cytosol] + Glycyl-L-methionine [extracellular space] + H2O [cytosol] → ADP [cytosol] + Glycyl-L-methionine [cytosol] + H+ [cytosol] + phosphate [cytosol]. Glycyl-L-methionine transport via ABC system, encoded by (SIW_RS10070 or SIW_RS07485 or SIW_RS04105) or (SIW_RS10080 or SIW_RS04115) or (SIW_RS10075 or SIW_RS04100) or (SIW_RS07505 or SIW_RS04120 or SIW_RS10095 or SIW_RS07180). MetaNetX MNXR66730.